One subsystem of 11172 (SBRG/Pseudomonas_putida_GEMs), a genome-scale metabolic model of an organism or community that the file does not name: 6 reactions and 6 genes.
The model file names no subsystems; reactions are grouped by the subsystem or pathway that their identifiers have in BiGG, VMH, KEGG or MetaCyc, so a group may be only a fragment of its pathway.

1. 4 Hydroxyphenylpyruvateoxygen oxidoreductase, EC 1.13.11.27
   3-(4-Hydroxyphenyl)pyruvate + O2 -> CO2 + Homogentisate  (cytosol)
   Genes: PP_3433

2. Homogentisateoxygen 1 2 oxidoreductase decyclizing, EC 1.13.11.5
   Homogentisate + O2 -> 4 Maleylacetoacetate + H+  (cytosol)
   Genes: 12633_04635

3. maleylacetoacetate isomerase, EC 5.2.1.2
   4 Maleylacetoacetate -> 4 Fumarylacetoacetate  (cytosol)
   Genes: PP_4619

4. fumarylacetoacetase, EC 3.7.1.2
   4 Fumarylacetoacetate + H2O -> Acetoacetate + Fumarate + H+  (cytosol)
   Genes: PP_4620

5. 3 Hydroxy L tyrosine carboxy lyase, EC 4.1.1.28
   3,4-Dihydroxy-L-phenylalanine + H+ -> CO2 + Dopamine  (cytosol)
   Genes: PP_2552

6. 4HOXPACDOX LPAREN NADP RPAREN, EC 1.2.1.5
   4-Hydroxyphenylacetaldehyde + H2O + NADP+ -> 4-Hydroxyphenylacetate + 2 H+ + NADPH  (cytosol)
   Genes: 31800_04231

Subsystem: Tyrosine metabolism